One subsystem of EMBL GEMs Pseudomonas fluorescens F113, a genome-scale metabolic model of Pseudomonas fluorescens F113: 4 reactions and 2 genes.
The model file names no subsystems; reactions are grouped by the subsystem or pathway that their identifiers have in BiGG, VMH, KEGG or MetaCyc, so a group may be only a fragment of its pathway.

- ATP + Deamino-NAD+ + L-Glutamine + H2O => AMP + L-Glutamate + H+ + NAD+ + Diphosphate in the cytosol. Nicotinate-mononucleotide adenylyltransferase (EC 6.3.5.1), encoded by WP_014336322.1.
- H2O + NMN => Phosphate + N Ribosylnicotinamide C11H15N2O5 in the cytosol. Nicotinamide ribonucleotide phosphohydrolase (EC 3.1.3.5), encoded by HU749_RS09650 [WP_003199368_1].
- ATP + Nicotinate D-ribonucleoside => ADP + H+ + Nicotinate D-ribonucleotide in the cytosol. Nicotinate D-ribonucleotide synthase (ATP) (EC 2.7.1.173), encoded by HU749_RS09650 [WP_003199368_1].
- H2O + Nicotinate D-ribonucleotide => Phosphate + Nicotinate D-ribonucleoside in the cytosol. 5'-nucleotidase (EC 3.1.3.5), no gene assigned.

Genes: WP_014336322.1, HU749_RS09650

Subsystem: NAD Metabolism